Methionine and cysteine metabolism in Clostridium sp SY8519
Subsystem of AGORA2 Clostridium sp SY8519, a genome-scale metabolic model of Clostridium sp SY8519, version 2.01. It holds 13 reactions and 17 genes.

1. Adenosylhomocysteinase (AHC), EC 3.3.1.1
   S-Adenosyl-L-homocysteine + H2O <-> Adenosine + L-homocysteine  (cytosol)
   Genes: 1042156.7.peg.539
   MetaNetX MNXR578

2. O-Acetyl-L-homoserine acetate-lyase (AHSERL3), EC 2.5.1.49
   O-Acetyl-L-homoserine + Reduced thioredoxin + thiosulfate(2-) <-> Acetate + H+ + L-homocysteine + Sulfite + Oxidized thioredoxin  (cytosol)
   Genes: 1042156.7.peg.1173 or 1042156.7.peg.1421 or 1042156.7.peg.1605
   MetaNetX MNXR93985

3. cysteine synthase (Thiosulfate) (CYSS3r), EC 2.5.1.47
   O-Acetyl-L-serine + Reduced thioredoxin + thiosulfate(2-) <-> Acetate + L-cysteine + H+ + Sulfite + Oxidized thioredoxin  (cytosol)
   Genes: 1042156.7.peg.48
   MetaNetX MNXR82091

4. Cystathionine Beta-Synthase (CYSTS), EC 4.2.1.22
   L-homocysteine + L-serine -> L-cystathionine + H2O  (cytosol)
   Genes: 1042156.4.48_5.peg
   Rhea 10115; KEGG R01290; MetaNetX MNXR97019

5. cystathionine b-lyase (CYSTL), EC 4.4.1.8
   L-cystathionine + H2O -> L-homocysteine + Ammonium + Pyruvate  (cytosol)
   Genes: 1042156.4.872_18.peg
   MetaNetX MNXR93712

6. Methionine Synthase (METS), EC 2.1.1.13
   5-Methyltetrahydrofolate + L-homocysteine -> H+ + L-methionine + 5,6,7,8-Tetrahydrofolate  (cytosol)
   Genes: 1042156.4.1274.peg or 1042156.4.1598.peg
   Rhea 11175; KEGG R00946; MetaNetX MNXR101481

7. Methionine Adenosyltransferase (METAT), EC 2.5.1.6
   ATP + H2O + L-methionine -> S-Adenosyl-L-methionine + phosphate + Diphosphate  (cytosol)
   Genes: 1042156.7.peg.1236
   Rhea 21083; KEGG R00177; MetaNetX MNXR101407

8. 5 methyltetrahydropteroyltriglutamate homocysteine S methyltransferase (MTHPTGHM), EC 2.1.1.14
   5 Methyltetrahydropteroyltri L glutamate + L-homocysteine -> L-methionine + Tetrahydropteroyltri L glutamate  (cytosol)
   Genes: 1042156.4.769_20.peg
   MetaNetX MNXR7613

9. O-acetylhomoserine (thiol)-lyase (AHSERL2), EC 2.5.1.49
   O-Acetyl-L-homoserine + Hydrogen sulfide -> Acetate + H+ + L-homocysteine  (cytosol)
   Genes: 1042156.4.1151.peg or 1042156.4.1398.peg or 1042156.4.1577.peg
   MetaNetX MNXR30666

10. homoserine O-succinyltransferase (HSST), EC 2.3.1.46
   L-homoserine + Succinyl-CoA -> CoA + O-Succinyl-L-homoserine  (cytosol)
   Genes: 1042156.4.936.peg
   MetaNetX MNXR3051

11. O-succinylhomoserine lyase (H2S), irreversible (SHSL2), EC 4.2.99.9
   Hydrogen sulfide + O-Succinyl-L-homoserine -> H+ + L-homocysteine + Succinate  (cytosol)
   Genes: 1042156.7.peg.1173 or 1042156.7.peg.1605 or 1042156.7.peg.1421
   MetaNetX MNXR32404

12. Serine acetyltransferase (EC 2.3.1.30) (SERATi)
   Acetyl-CoA + L-serine -> O-Acetyl-L-serine + CoA  (cytosol)
   Genes: 1042156.4.2540_1.peg or 1042156.4.2668_4.peg
   MetaNetX MNXR4808

13. cysteine synthase (CYSS), EC 2.5.1.47
   O-Acetyl-L-serine + Hydrogen sulfide -> Acetate + L-cysteine + H+  (cytosol)
   Genes: 1042156.4.48_5.peg
   MetaNetX MNXR30965